Cardiolipin Biosynthesis CL(i-12:0/14:0/i-16:0/a-25:0) (SMP0310297)

Organism: Mus musculus
Category: Metabolite Pathway / Metabolic

Summary:
Cardiolipin (CL) is an important component of the inner mitochondrial membrane where it constitutes about 20% of the total lipid composition. It is essential for the optimal function of numerous enzymes that are involved in mitochondrial energy metabolism (Wikipedia). Cardiolipin biosynthesis occurs mainly in the mitochondria, but there also exists an alternative synthesis route for CDP-diacylglycerol that takes place in the endoplasmic reticulum. This second route may supplement this pathway. All membrane-localized enzymes are coloured dark green in the image. First, dihydroxyacetone phosphate (or glycerone phosphate) from glycolysis is used by the cytosolic enzyme glycerol-3-phosphate dehydrogenase [NAD(+)] to synthesize sn-glycerol 3-phosphate. Second, the mitochondrial outer membrane enzyme glycerol-3-phosphate acyltransferase esterifies an acyl-group to the sn-1 position of sn-glycerol 3-phosphate to form 1-acyl-sn-glycerol 3-phosphate (lysophosphatidic acid or LPA). Third, the enzyme 1-acyl-sn-glycerol-3-phosphate acyltransferase converts LPA into phosphatidic acid (PA or 1,2-diacyl-sn-glycerol 3-phosphate) by esterifying an acyl-group to the sn-2 position of the glycerol backbone. PA is then transferred to the inner mitochondrial membrane to continue cardiolipin synthesis. Fourth, magnesium-dependent phosphatidate cytidylyltransferase catalyzes the conversion of PA into CDP-diacylglycerol. Fifth, CDP-diacylglycerol--glycerol-3-phosphate 3-phosphatidyltransferase synthesizes phosphatidylglycerophosphate (PGP). Sixth, phosphatidylglycerophosphatase and protein-tyrosine phosphatase dephosphorylates PGP to form phosphatidylglycerol (PG). Last, cardiolipin synthase catalyzes the synthesis of cardiolipin by transferring a phosphatidyl group from a second CDP-diacylglycerol to PG. It requires a divalent metal cation cofactor.

Reactions among these elements:
1. Dihydroxyacetone phosphate + NADH => Glycerol 3-phosphate + NAD; enzyme: Glycerol-3-phosphate dehydrogenase [NAD(+)], cytoplasmic (Gpd1)
2. Isododecanoyl-CoA + Glycerol 3-phosphate => Coenzyme A + LysoPA(i-12:0/0:0); enzyme: Glycerol-3-phosphate acyltransferase

Proteins:
Glycerol-3-phosphate dehydrogenase [NAD(+)], cytoplasmic (Gpd1, P13707); Glycerol-3-phosphate dehydrogenase [NAD(+)], cytoplasmic (Gpd1, Q5DTS5); 1-Acyl-sn-glycerol-3-phosphate acyltransferase epsilon (Agpat5, Q9D1E8); 1-acyl-sn-glycerol-3-phosphate acyltransferase epsilon (Agpat5, Q8CGN6); Phosphatidate cytidylyltransferase 2 (Cds2, Q99L43); Phosphatidate cytidylyltransferase 2 (Cds2, Q6NSU1); CDP-diacylglycerol--glycerol-3-phosphate 3-phosphatidyltransferase, mitochondrial (Pgs1, Q8BHF7); CDP-diacylglycerol--glycerol-3-phosphate 3-phosphatidyltransferase, mitochondrial (Pgs1, Q8R4R7); Phosphatidylglycerophosphatase and protein-tyrosine phosphatase 1 (Ptpmt1, Q66GT5); Phosphatidylglycerophosphatase and protein-tyrosine phosphatase 1 (Ptpmt1, Q9D622); Glycerol-3-phosphate acyltransferase; Cardiolipin synthase

Genes in the diagram:
Gpam, Crls1

Metabolites:
CDP-DG(i-16:0/a-25:0); Coenzyme A; Cytidine monophosphate; Cytidine triphosphate; Dihydroxyacetone phosphate; Glycerol 3-phosphate; Hydrogen Ion; Isododecanoyl-CoA; LysoPA(i-12:0/0:0); NAD; NADH; PG(16:0/16:0); Phosphate; Pyrophosphate; Tetradecanoyl-CoA ; Water

References:
PMID 3027100, PMID 3755721, PMID 3015943, PMID 1721057, PMID 16682971, PMID 16141072